Pathway: Nitrogen cycle - Caldicellulosiruptor acetigenus 6A
KEGG pathway clc01310
Organism: Caldicellulosiruptor acetigenus 6A (Prokaryotes > Bacteria > other Bacillota > Caldicellulosiruptor)
Derived from the reference map by orthology, which does not show that the pathway is active here.
Class: Pathway map

This map is essentially the same as map00910 Nitrogen metabolism, but an emphasis here is how chemical compounds are transformed as a biogeochemical cycle and how different microorganisms are involved in specific transformation processes represented by KEGG module M numbers. They include: nitrogen fixation of converting atmospheric nitrogen to ammonia by diazotrophs, such as Rhizobium and Klebsiella, nitrification or oxidation of ammonia to nitrite and nitrate by denitrifying bacteria, such as Nitrosospira, denitrification or reduction of nitrate ultimately to molecular nitrogen by denitrifying bacteria, such as Pseudomonas, dissimilatory nitrate reduction from nitrate to ammonia by many bacteria including Enterobacteria, and annamox or anaerobic ammonium oxidation for conversion of nitrite and ammonium ion directly to molecular nitrogen by certain Planctomycetota. In the nitrogen cycle, eukaryotes are involved only in the energy-consuming assimilatory nitrate reduction. More details of organism groups responsible for each transformation step can be viewed from Taxonomy mapping.

Reactions:
  Nitrogen => Ammonia. 16 ATP + Nitrogen + 8 Reduced ferredoxin + 8 H+ + 16 H2O <=> 16 Orthophosphate + 16 ADP + 8 Oxidized ferredoxin + 2 Ammonia + Hydrogen (R05185, EC 1.18.6.1). Catalysed by nitrogenase molybdenum-iron protein alpha chain: Calla_1193; nitrogenase iron protein NifH: Calla_1196; nitrogenase molybdenum-iron protein beta chain: Calla_1192.

Modules complete in this genome:
  Nitrogen fixation, nitrogen => ammonia (M00175)
